Pathway: Tryptophan metabolism - Serratia plymuthica S13
KEGG pathway sry00380
Organism: Serratia plymuthica S13 (Prokaryotes > Bacteria > Enterobacteria > Serratia)
The steps and any description are KEGG's general ones. This genome's genes are matched to them by orthology.
Class: Metabolism > Amino acid metabolism

## Reactions
- L-Tryptophan => L-Formylkynurenine. L-Tryptophan + Oxygen <=> L-Formylkynurenine (R00678, EC 1.13.11.11). Catalysed by tryptophan 2,3-dioxygenase: M621_15345.
- Serotonin => N-Acetylserotonin. Acetyl-CoA + Serotonin <=> CoA + N-Acetylserotonin (R02911, EC 2.3.1.87). Catalysed by aralkylamine N-acetyltransferase: M621_18550.
- 3-Hydroxyanthranilate => Cinnavalininate. 2 3-Hydroxyanthranilate + 4 Oxygen <=> Cinnavalininate + 2 Superoxide + 2 Hydrogen peroxide + 2 H+ (R02670, EC 1.11.1.21, 1.11.1.6). Catalysed by catalase: M621_17390; catalase-peroxidase: M621_16825.
- Indolepyruvate => Indole-3-acetaldehyde. Indolepyruvate <=> Indole-3-acetaldehyde + CO2 (R01974, EC 4.1.1.74). Catalysed by indolepyruvate decarboxylase: M621_18085.
- (Indol-3-yl)acetamide => Indole-3-acetate. (Indol-3-yl)acetamide + H2O <=> Indole-3-acetate + Ammonia (R03096, EC 3.5.1.4). Catalysed by amidase: M621_16755.
- 3-Indoleacetonitrile => (Indol-3-yl)acetamide. (Indol-3-yl)acetamide <=> 3-Indoleacetonitrile + H2O (R04020, EC 4.2.1.84). Catalysed by nitrile hydratase subunit alpha: M621_16750; nitrile hydratase subunit beta: M621_16745.
- 2-Oxoadipate => Glutaryl-CoA. 2-Oxoadipate + CoA + NAD+ <=> Glutaryl-CoA + CO2 + NADH + H+ (R01933, EC 1.2.1.-). Catalysed by dihydrolipoyl dehydrogenase: M621_16795, M621_21255, M621_24875; 2-oxoglutarate dehydrogenase E2 component (dihydrolipoamide succinyltransferase): M621_06380.
- Crotonoyl-CoA => (S)-3-Hydroxybutanoyl-CoA. (S)-3-Hydroxybutanoyl-CoA <=> Crotonoyl-CoA + H2O (R03026, EC 4.2.1.17). Catalysed by enoyl-CoA hydratase: M621_15730; 3-hydroxyacyl-CoA dehydrogenase / enoyl-CoA hydratase / 3-hydroxybutyryl-CoA epimerase: fadJ (M621_17885); 3-hydroxyacyl-CoA dehydrogenase / enoyl-CoA hydratase / 3-hydroxybutyryl-CoA epimerase / enoyl-CoA isomerase: fadB (M621_01080).
- (S)-3-Hydroxybutanoyl-CoA => Acetoacetyl-CoA. (S)-3-Hydroxybutanoyl-CoA + NAD+ <=> Acetoacetyl-CoA + NADH + H+ (R01975, EC 1.1.1.35). Catalysed by 3-hydroxyacyl-CoA dehydrogenase / enoyl-CoA hydratase / 3-hydroxybutyryl-CoA epimerase: fadJ; 3-hydroxyacyl-CoA dehydrogenase / enoyl-CoA hydratase / 3-hydroxybutyryl-CoA epimerase / enoyl-CoA isomerase: fadB.
